Fatty acid biosynthesis - Bacillus sp. Man122
KEGG pathway bacm00061
Organism: Bacillus sp. Man122 (Prokaryotes > Bacteria > Bacilli > Bacillus)
Genes are placed on KEGG's reference pathway by orthology. The organism may not use every step.
Only part of this genome's gene assignments is listed here.
Class: Metabolism > Lipid metabolism

## Reactions
* Acetyl-[acyl-carrier protein] + Malonyl-[acyl-carrier protein] => Acetoacetyl-[acp]. Acetyl-[acyl-carrier protein] + Malonyl-[acyl-carrier protein] <=> Acetoacetyl-[acp] + CO2 + Acyl-carrier protein (R04355, EC 2.3.1.179). Catalysed by 3-oxoacyl-[acyl-carrier-protein] synthase II: fabF (MAK48_06150).
* But-2-enoyl-[acyl-carrier protein] <=> Butyryl-[acp]. Butyryl-[acp] + NAD+ <=> But-2-enoyl-[acyl-carrier protein] + NADH + H+ (R04429, EC 1.3.1.9). Catalysed by enoyl-[acyl-carrier protein] reductase I: fabI (MAK48_06355).
* But-2-enoyl-[acyl-carrier protein] <=> Butyryl-[acp]. Butyryl-[acp] + NADP+ <=> But-2-enoyl-[acyl-carrier protein] + NADPH + H+ (R04430, EC 1.3.1.10). Catalysed by enoyl-[acyl-carrier protein] reductase I: fabI.
* Butyryl-[acp] + Malonyl-[acyl-carrier protein] => 3-Oxohexanoyl-[acp]. Butyryl-[acp] + Malonyl-[acyl-carrier protein] <=> 3-Oxohexanoyl-[acp] + CO2 + Acyl-carrier protein (R04952, EC 2.3.1.179). Catalysed by 3-oxoacyl-[acyl-carrier-protein] synthase II: fabF.
* trans-Hex-2-enoyl-[acp] <=> Hexanoyl-[acp]. Hexanoyl-[acp] + NAD+ <=> trans-Hex-2-enoyl-[acp] + NADH + H+ (R04955, EC 1.3.1.9). Catalysed by enoyl-[acyl-carrier protein] reductase I: fabI.
* trans-Hex-2-enoyl-[acp] <=> Hexanoyl-[acp]. Hexanoyl-[acp] + NADP+ <=> trans-Hex-2-enoyl-[acp] + NADPH + H+ (R04956, EC 1.3.1.10). Catalysed by enoyl-[acyl-carrier protein] reductase I: fabI.
* Hexanoyl-[acp] + Malonyl-[acyl-carrier protein] => 3-Oxooctanoyl-[acp]. Hexanoyl-[acp] + Malonyl-[acyl-carrier protein] <=> 3-Oxooctanoyl-[acp] + CO2 + Acyl-carrier protein (R04957, EC 2.3.1.179). Catalysed by 3-oxoacyl-[acyl-carrier-protein] synthase II: fabF.
* trans-Oct-2-enoyl-[acp] <=> Octanoyl-[acp]. Octanoyl-[acp] + NAD+ <=> trans-Oct-2-enoyl-[acp] + NADH + H+ (R04958, EC 1.3.1.9). Catalysed by enoyl-[acyl-carrier protein] reductase I: fabI.
* trans-Oct-2-enoyl-[acp] <=> Octanoyl-[acp]. Octanoyl-[acp] + NADP+ <=> trans-Oct-2-enoyl-[acp] + NADPH + H+ (R04959, EC 1.3.1.10). Catalysed by enoyl-[acyl-carrier protein] reductase I: fabI.
* Octanoyl-[acp] + Malonyl-[acyl-carrier protein] => 3-Oxodecanoyl-[acp]. Octanoyl-[acp] + Malonyl-[acyl-carrier protein] <=> 3-Oxodecanoyl-[acp] + CO2 + Acyl-carrier protein (R04960, EC 2.3.1.179). Catalysed by 3-oxoacyl-[acyl-carrier-protein] synthase II: fabF.
* trans-Dec-2-enoyl-[acp] <=> Decanoyl-[acp]. Decanoyl-[acp] + NAD+ <=> trans-Dec-2-enoyl-[acp] + NADH + H+ (R04961, EC 1.3.1.9). Catalysed by enoyl-[acyl-carrier protein] reductase I: fabI.
* trans-Dec-2-enoyl-[acp] <=> Decanoyl-[acp]. Decanoyl-[acp] + NADP+ <=> trans-Dec-2-enoyl-[acp] + NADPH + H+ (R04962, EC 1.3.1.10). Catalysed by enoyl-[acyl-carrier protein] reductase I: fabI.
* Decanoyl-[acp] + Malonyl-[acyl-carrier protein] => 3-Oxododecanoyl-[acp]. Decanoyl-[acp] + Malonyl-[acyl-carrier protein] <=> 3-Oxododecanoyl-[acp] + CO2 + Acyl-carrier protein (R04963, EC 2.3.1.179). Catalysed by 3-oxoacyl-[acyl-carrier-protein] synthase II: fabF.
* trans-Dodec-2-enoyl-[acp] <=> Dodecanoyl-[acyl-carrier protein]. Dodecanoyl-[acyl-carrier protein] + NAD+ <=> trans-Dodec-2-enoyl-[acp] + NADH + H+ (R04724, EC 1.3.1.9). Catalysed by enoyl-[acyl-carrier protein] reductase I: fabI.
* trans-Dodec-2-enoyl-[acp] <=> Dodecanoyl-[acyl-carrier protein]. Dodecanoyl-[acyl-carrier protein] + NADP+ <=> trans-Dodec-2-enoyl-[acp] + NADPH + H+ (R04725, EC 1.3.1.10). Catalysed by enoyl-[acyl-carrier protein] reductase I: fabI.
* Dodecanoyl-[acyl-carrier protein] + Malonyl-[acyl-carrier protein] => 3-Oxotetradecanoyl-[acp]. Dodecanoyl-[acyl-carrier protein] + Malonyl-[acyl-carrier protein] <=> 3-Oxotetradecanoyl-[acp] + CO2 + Acyl-carrier protein (R04726, EC 2.3.1.179). Catalysed by 3-oxoacyl-[acyl-carrier-protein] synthase II: fabF.
* trans-Tetradec-2-enoyl-[acp] <=> Tetradecanoyl-[acp]. Tetradecanoyl-[acp] + NAD+ <=> trans-Tetradec-2-enoyl-[acp] + NADH + H+ (R04966, EC 1.3.1.9). Catalysed by enoyl-[acyl-carrier protein] reductase I: fabI.
* trans-Tetradec-2-enoyl-[acp] <=> Tetradecanoyl-[acp]. Tetradecanoyl-[acp] + NADP+ <=> trans-Tetradec-2-enoyl-[acp] + NADPH + H+ (R04967, EC 1.3.1.10). Catalysed by enoyl-[acyl-carrier protein] reductase I: fabI.
* Tetradecanoyl-[acp] + Malonyl-[acyl-carrier protein] => 3-Oxohexadecanoyl-[acp]. Tetradecanoyl-[acp] + Malonyl-[acyl-carrier protein] <=> 3-Oxohexadecanoyl-[acp] + CO2 + Acyl-carrier protein (R04968, EC 2.3.1.179). Catalysed by 3-oxoacyl-[acyl-carrier-protein] synthase II: fabF.
* trans-Hexadec-2-enoyl-[acp] <=> Hexadecanoyl-[acp]. Hexadecanoyl-[acp] + NAD+ <=> trans-Hexadec-2-enoyl-[acp] + NADH + H+ (R04969, EC 1.3.1.9). Catalysed by enoyl-[acyl-carrier protein] reductase I: fabI.
* trans-Hexadec-2-enoyl-[acp] <=> Hexadecanoyl-[acp]. Hexadecanoyl-[acp] + NADP+ <=> trans-Hexadec-2-enoyl-[acp] + NADPH + H+ (R04970, EC 1.3.1.10). Catalysed by enoyl-[acyl-carrier protein] reductase I: fabI.
* Acetyl-CoA <=> Malonyl-CoA. ATP + Acetyl-CoA + HCO3- <=> ADP + Orthophosphate + Malonyl-CoA (R00742, EC 6.4.1.2). Catalysed by acetyl-CoA carboxylase carboxyl transferase subunit beta: accD (MAK48_14955).
* Acetyl-CoA + Malonyl-[acyl-carrier protein] => Acetoacetyl-[acp]. Acetyl-CoA + Malonyl-[acyl-carrier protein] <=> Acetoacetyl-[acp] + CoA + CO2 (R10707, EC 2.3.1.180). Catalysed by 3-oxoacyl-[acyl-carrier-protein] synthase III: fabHB (MAK48_05550), fabH (MAK48_06145).
* Hexadecanoic acid => Palmitoyl-CoA. ATP + Hexadecanoic acid + CoA <=> AMP + Palmitoyl-CoA + Diphosphate (R01280, EC 6.2.1.3). Catalysed by long-chain-fatty-acid---CoA ligase: lcfB (MAK48_05600), lcfA (MAK48_14625).
* Acyl-[acyl-carrier protein] + Malonyl-[acyl-carrier protein] => 3-Oxoacyl-[acyl-carrier protein]. Acyl-[acyl-carrier protein] + Malonyl-[acyl-carrier protein] <=> 3-Oxoacyl-[acyl-carrier protein] + CO2 + Acyl-carrier protein (R02768, EC 2.3.1.179). Catalysed by 3-oxoacyl-[acyl-carrier-protein] synthase II: fabF.
* trans-2,3-Dehydroacyl-[acyl-carrier protein] <=> Acyl-[acyl-carrier protein]. Acyl-[acyl-carrier protein] + NAD+ <=> trans-2,3-Dehydroacyl-[acyl-carrier protein] + NADH + H+ (R01403, EC 1.3.1.9). Catalysed by enoyl-[acyl-carrier protein] reductase I: fabI.
* trans-2,3-Dehydroacyl-[acyl-carrier protein] <=> Acyl-[acyl-carrier protein]. Acyl-[acyl-carrier protein] + NADP+ <=> trans-2,3-Dehydroacyl-[acyl-carrier protein] + NADPH + H+ (R01404, EC 1.3.1.10). Catalysed by enoyl-[acyl-carrier protein] reductase I: fabI.
* Hexadecanoyl-[acp] + Malonyl-[acyl-carrier protein] => 3-Oxostearoyl-[acp]. Hexadecanoyl-[acp] + Malonyl-[acyl-carrier protein] <=> 3-Oxostearoyl-[acp] + Acyl-carrier protein + CO2 (R07762, EC 2.3.1.179). Catalysed by 3-oxoacyl-[acyl-carrier-protein] synthase II: fabF.
* (2E)-Octadecenoyl-[acp] <=> Octadecanoyl-[acyl-carrier protein]. (2E)-Octadecenoyl-[acp] + NADH + H+ <=> Octadecanoyl-[acyl-carrier protein] + NAD+ (R07765, EC 1.3.1.9). Catalysed by enoyl-[acyl-carrier protein] reductase I: fabI.
* Long-chain fatty acid => Long-chain acyl-CoA. ATP + Long-chain fatty acid + CoA <=> AMP + Diphosphate + Long-chain acyl-CoA (R00390, EC 6.2.1.3). Catalysed by long-chain-fatty-acid---CoA ligase: lcfB, lcfA.

## Modules complete in this genome
* beta-Oxidation, acyl-CoA synthesis (M00086)
